# Pyrimidine metabolism - Synechocystis sp. IPPAS B-1465
KEGG pathway syo00240
Organism: Synechocystis sp. IPPAS B-1465 (Prokaryotes > Bacteria > Cyanobacteriota > Synechocystis)
Projected from a reference pathway through KEGG orthologs, so not all of it need apply to this organism.
Class: Metabolism > Nucleotide metabolism

## Pyrimidine ribonucleotide biosynthesis, UMP => UDP/UTP,CDP/CTP (module M00052, complete in this genome)
(1) UMP <=> UDP. ATP + UMP <=> ADP + UDP (R00158, EC 2.7.4.22). Catalysed by uridylate kinase: C7I86_10365.
(2) UDP <=> UTP. ATP + UDP <=> ADP + UTP (R00156, EC 2.7.4.6). Catalysed by nucleoside-diphosphate kinase: C7I86_10565.
(3) UTP => CTP. ATP + UTP + Ammonia <=> ADP + Orthophosphate + CTP (R00571, EC 6.3.4.2). Catalysed by CTP synthase: C7I86_08980. Alternatively: ATP + UTP + L-Glutamine + H2O <=> ADP + Orthophosphate + CTP + L-Glutamate (R00573, EC 6.3.4.2). Catalysed by CTP synthase: C7I86_08980.
(4) CTP <=> CDP. ATP + CDP <=> ADP + CTP (R00570, EC 2.7.4.6). Catalysed by nucleoside-diphosphate kinase: C7I86_10565.

## Deoxyribonucleotide biosynthesis, ADP/GDP/CDP/UDP => dATP/dGTP/dCTP/dUTP (module M00053, complete in this genome)
(1) ADP => dADP. dADP + Thioredoxin disulfide + H2O <=> Thioredoxin + ADP (R02017, EC 1.17.4.1). Catalysed by ribonucleoside-diphosphate reductase alpha chain: C7I86_09160; ribonucleoside-diphosphate reductase beta chain: C7I86_16515.
(2) dADP => dATP. ATP + dADP <=> ADP + dATP (R01137, EC 2.7.4.6). Catalysed by nucleoside-diphosphate kinase: C7I86_10565.
(3) New starting compound: GDP => dGDP. dGDP + Thioredoxin disulfide + H2O <=> GDP + Thioredoxin (R02019, EC 1.17.4.1). Catalysed by ribonucleoside-diphosphate reductase alpha chain: C7I86_09160; ribonucleoside-diphosphate reductase beta chain: C7I86_16515.
(4) dGDP => dGTP. ATP + dGDP <=> ADP + dGTP (R01857, EC 2.7.4.6). Catalysed by nucleoside-diphosphate kinase: C7I86_10565.
(5) New starting compound: CDP => dCDP. dCDP + Thioredoxin disulfide + H2O <=> Thioredoxin + CDP (R02024, EC 1.17.4.1). Catalysed by ribonucleoside-diphosphate reductase alpha chain: C7I86_09160; ribonucleoside-diphosphate reductase beta chain: C7I86_16515.
(6) dCDP <=> dCTP. ATP + dCDP <=> ADP + dCTP (R02326, EC 2.7.4.6). Catalysed by nucleoside-diphosphate kinase: C7I86_10565.
(7) New starting compound: UDP => dUDP. dUDP + Thioredoxin disulfide + H2O <=> Thioredoxin + UDP (R02018, EC 1.17.4.1). Catalysed by ribonucleoside-diphosphate reductase alpha chain: C7I86_09160; ribonucleoside-diphosphate reductase beta chain: C7I86_16515.
(8) dUDP <=> dUTP. ATP + dUDP <=> ADP + dUTP (R02331, EC 2.7.4.6). Catalysed by nucleoside-diphosphate kinase: C7I86_10565.

## De novo pyrimidine biosynthesis, glutamine (+ PRPP) => UMP (module M00051, partly present)
(1) L-Glutamine => Carbamoyl phosphate. 2 ATP + L-Glutamine + HCO3- + H2O <=> 2 ADP + Orthophosphate + L-Glutamate + Carbamoyl phosphate (R00575, EC 6.3.5.5). Catalysed by carbamoyl-phosphate synthase large subunit: C7I86_01740, carB (C7I86_12765); carbamoyl-phosphate synthase small subunit: C7I86_15660.
(2) Carbamoyl phosphate => N-Carbamoyl-L-aspartate. Carbamoyl phosphate + L-Aspartate <=> Orthophosphate + N-Carbamoyl-L-aspartate (R01397, EC 2.1.3.2). Catalysed by aspartate carbamoyltransferase catalytic subunit: C7I86_08710.
(3) N-Carbamoyl-L-aspartate <=> (S)-Dihydroorotate. (S)-Dihydroorotate + H2O <=> N-Carbamoyl-L-aspartate (R01993, EC 3.5.2.3). Catalysed by dihydroorotase: C7I86_01955, pyrC (C7I86_10275).
(4) (S)-Dihydroorotate <=> Orotate. (S)-Dihydroorotate + Fumarate <=> Orotate + Succinate (R01867, EC 1.3.98.1). Catalysed by dihydroorotate dehydrogenase (fumarate): C7I86_14670. Alternatively: (S)-Dihydroorotate + Quinone <=> Orotate + Hydroquinone (R01868, EC 1.3.5.2). Catalysed by dihydroorotate dehydrogenase: C7I86_15265.
(5) Orotate + 5-Phospho-alpha-D-ribose 1-diphosphate <=> Orotidine 5'-phosphate. Orotidine 5'-phosphate + Diphosphate <=> Orotate + 5-Phospho-alpha-D-ribose 1-diphosphate (R01870, EC 2.4.2.10). Catalysed by orotate phosphoribosyltransferase: C7I86_11040.
(6) Orotidine 5'-phosphate => UMP. Orotidine 5'-phosphate <=> UMP + CO2 (R00965, EC 4.1.1.23). Catalysed by orotidine-5'-phosphate decarboxylase: C7I86_06410.

## Pyrimidine deoxyribonucleotide biosynthesis, UDP => dTTP (module M00938, partly present)
(1) UDP => dUDP. Reaction R02018 (C7I86_09160, C7I86_16515), as in step 7 of module M00053.
(2) dUDP <=> dUTP. Reaction R02331 (C7I86_10565), as in step 8 of module M00053.
(3) dUTP => dUMP. Reaction R02100. No gene is listed for this step.
(4) dUMP => dTMP. 5,10-Methylenetetrahydrofolate + dUMP + NADPH + H+ <=> Tetrahydrofolate + dTMP + NADP+ (R06613, EC 2.1.1.148). Catalysed by thymidylate synthase (FAD): C7I86_02575.
(5) dTMP => dTDP. ATP + dTMP <=> ADP + dTDP (R02094, EC 2.7.4.9). Catalysed by dTMP kinase: tmk (C7I86_11145).
(6) dTDP <=> dTTP. ATP + dTDP <=> ADP + dTTP (R02093, EC 2.7.4.6). Catalysed by nucleoside-diphosphate kinase: C7I86_10565.

## Further reactions
  Uracil => UMP. UMP + Diphosphate <=> Uracil + 5-Phospho-alpha-D-ribose 1-diphosphate (R00966, EC 2.4.2.9). Catalysed by uracil phosphoribosyltransferase: upp (C7I86_00995); pyrimidine operon attenuation protein / uracil phosphoribosyltransferase: C7I86_12775.
  UMP => Uridine. UMP + H2O <=> Uridine + Orthophosphate (R00963, EC 3.1.3.5). Catalysed by 5'/3'-nucleotidase: C7I86_04675, C7I86_16385; 5'-nucleotidase / UDP-sugar diphosphatase: C7I86_14175.
  dUMP => dUDP. ATP + dUMP <=> ADP + dUDP (R02098, EC 2.7.4.9). Catalysed by dTMP kinase: tmk.
  dUMP => Deoxyuridine. dUMP + H2O <=> Deoxyuridine + Orthophosphate (R02102, EC 3.1.3.5). Catalysed by 5'/3'-nucleotidase: C7I86_04675, C7I86_16385; 5'-nucleotidase / UDP-sugar diphosphatase: C7I86_14175.
  dTMP => Thymidine. dTMP + H2O <=> Thymidine + Orthophosphate (R01569, EC 3.1.3.5). Catalysed by 5'/3'-nucleotidase: C7I86_04675, C7I86_16385; 5'-nucleotidase / UDP-sugar diphosphatase: C7I86_14175.
  dTTP => dTMP. dTTP + H2O <=> dTMP + Diphosphate (R11323, EC 3.6.1.-). Catalysed by nucleoside triphosphate pyrophosphatase: C7I86_09635.
  UTP => UMP. UTP + H2O <=> UMP + Diphosphate (R00662, EC 3.6.1.-). Catalysed by nucleoside triphosphate pyrophosphatase: C7I86_09635.
  CTP => CMP. CTP + H2O <=> CMP + Diphosphate (R00515, EC 3.6.1.-). Catalysed by nucleoside triphosphate pyrophosphatase: C7I86_09635.
  Cytosine => Uracil. Cytosine + H2O <=> Uracil + Ammonia (R00974, EC 3.5.4.1). Catalysed by cytosine/creatinine deaminase: C7I86_04915.
  CMP => Cytidine. CMP + H2O <=> Cytidine + Orthophosphate (R00511, EC 3.1.3.5). Catalysed by 5'/3'-nucleotidase: C7I86_04675, C7I86_16385; 5'-nucleotidase / UDP-sugar diphosphatase: C7I86_14175.
  CMP <=> CDP. ATP + CMP <=> ADP + CDP (R00512, EC 2.7.4.25). Catalysed by pantoate ligase / CMP/dCMP kinase: C7I86_08245.
  dCMP => Deoxycytidine. dCMP + H2O <=> Deoxycytidine + Orthophosphate (R01664, EC 3.1.3.5). Catalysed by 5'/3'-nucleotidase: C7I86_04675, C7I86_16385; 5'-nucleotidase / UDP-sugar diphosphatase: C7I86_14175.
  dCMP <=> dCDP. ATP + dCMP <=> ADP + dCDP (R01665, EC 2.7.4.25). Catalysed by pantoate ligase / CMP/dCMP kinase: C7I86_08245.
  2'-Deoxy-5-hydroxymethylcytidine-5'-diphosphate => 2'-Deoxy-5-hydroxymethylcytidine-5'-triphosphate. 2'-Deoxy-5-hydroxymethylcytidine-5'-diphosphate + ATP <=> 2'-Deoxy-5-hydroxymethylcytidine-5'-triphosphate + ADP (R00139, EC 2.7.4.6). Catalysed by nucleoside-diphosphate kinase: C7I86_10565.
  Deoxycytidine => Deoxyuridine. Deoxycytidine + H2O <=> Deoxyuridine + Ammonia (R02485, EC 3.5.4.5). Catalysed by cytidine deaminase: C7I86_18000, C7I86_18275.
  dCTP => dUTP. dCTP + H2O <=> dUTP + Ammonia (R02325, EC 3.5.4.13). Catalysed by dCTP deaminase: C7I86_08170.
  Cytidine => Uridine. Cytidine + H2O <=> Uridine + Ammonia (R01878, EC 3.5.4.5). Catalysed by cytidine deaminase: C7I86_18000, C7I86_18275.
  5-Methylcytosine => Thymine. 5-Methylcytosine + H2O <=> Thymine + Ammonia (R01411, EC 3.5.4.1). Catalysed by cytosine/creatinine deaminase: C7I86_04915.
  3'-UMP => Uridine. 3'-UMP + H2O <=> Uridine + Orthophosphate (R01877, EC 3.1.3.6). Catalysed by 5'/3'-nucleotidase: C7I86_04675, C7I86_16385.
  3'-CMP => Cytidine. 3'-CMP + H2O <=> Cytidine + Orthophosphate (R02370, EC 3.1.3.6). Catalysed by 5'/3'-nucleotidase: C7I86_04675, C7I86_16385.

## Modules complete in this genome
  Pyrimidine ribonucleotide biosynthesis, UMP => UDP/UTP,CDP/CTP (M00052)
  Deoxyribonucleotide biosynthesis, ADP/GDP/CDP/UDP => dATP/dGTP/dCTP/dUTP (M00053)
